Pathway: Biosynthesis of secondary metabolites - Nitrospira defluvii (part 2 of 2)
KEGG pathway nde01110
Organism: Nitrospira defluvii (Prokaryotes > Bacteria > Nitrospirota > Nitrospira)
Genes are placed on KEGG's reference pathway by orthology. The organism may not use every step.

Further reactions:
Phenylpyruvate <=> L-Phenylalanine. L-Phenylalanine + 2-Oxoglutarate <=> Phenylpyruvate + L-Glutamate (R00694, EC 2.6.1.1, 2.6.1.9). Catalysed by aspartate aminotransferase: aspC (NIDE2567); histidinol-phosphate aminotransferase: hisC.
Fe-coproporphyrin III <=> Heme. Fe-coproporphyrin III + 2 S-Adenosyl-L-methionine <=> Heme + 2 CO2 + 2 5'-Deoxyadenosine + 2 L-Methionine (R12002, EC 1.3.98.6). Catalysed by AdoMet-dependent heme synthase: NIDE0561.
L-Arogenate <=> L-Phenylalanine. L-Arogenate <=> L-Phenylalanine + H2O + CO2 (R00691, EC 4.2.1.51). Catalysed by chorismate mutase / prephenate dehydratase: pheA.
trans,trans-Farnesyl diphosphate <=> di-trans,poly-cis-Undecaprenyl diphosphate. trans,trans-Farnesyl diphosphate + 8 Isopentenyl diphosphate <=> di-trans,poly-cis-Undecaprenyl diphosphate + 8 Diphosphate (R06447, EC 2.5.1.31). Catalysed by undecaprenyl diphosphate synthase: uppS (NIDE1513).
trans,trans-Farnesyl diphosphate <=> all-trans-Octaprenyl diphosphate. trans,trans-Farnesyl diphosphate + 5 Isopentenyl diphosphate <=> all-trans-Octaprenyl diphosphate + 5 Diphosphate (R09248, EC 2.5.1.90). Catalysed by octaprenyl-diphosphate synthase: NIDE3385.
Acyl-carrier protein + Malonyl-CoA <=> Malonyl-[acyl-carrier protein]. Malonyl-CoA + Acyl-carrier protein <=> CoA + Malonyl-[acyl-carrier protein] (R01626, EC 2.3.1.39). Catalysed by [acyl-carrier-protein] S-malonyltransferase: fabD (NIDE0796).
Acetyl-CoA + Oxaloacetate <=> Citrate. ATP + Citrate + CoA <=> ADP + Orthophosphate + Acetyl-CoA + Oxaloacetate (R00352, EC 2.3.3.8). Catalysed by ATP-citrate lyase alpha-subunit: aclA (NIDE0835); ATP-citrate lyase beta-subunit: aclB (NIDE0834).
Acetyl-CoA <=> Malonyl-CoA. ATP + Acetyl-CoA + HCO3- <=> ADP + Orthophosphate + Malonyl-CoA (R00742, EC 6.4.1.2). Catalysed by acetyl-CoA carboxylase, biotin carboxylase subunit: accC (NIDE2469); acetyl-CoA carboxylase carboxyl transferase subunit alpha: accA (NIDE2583); acetyl-CoA carboxylase carboxyl transferase subunit beta: accD (NIDE1577); acetyl-CoA carboxylase biotin carboxyl carrier protein: accB (NIDE2468).
Acetate <=> Acetyl-CoA. ATP + Acetate + CoA <=> AMP + Diphosphate + Acetyl-CoA (R00235, EC 6.2.1.1). Catalysed by acetyl-CoA synthetase: acsA (NIDE1643), acsA (NIDE3851).
Malonyl-CoA <=> Dodecanoyl-[acyl-carrier protein]. Malonyl-CoA + Acetyl-CoA <=> Dodecanoyl-[acyl-carrier protein] (R11671). Catalysed by 3-oxoacyl-[acyl-carrier protein] reductase: fabG2 (NIDE0049), fabG (NIDE0797), fabG3 (NIDE1909), fabG4 (NIDE2473), fabG5 (NIDE3580); enoyl-[acyl-carrier protein] reductase I: fabI (NIDE1599); [acyl-carrier-protein] S-malonyltransferase: fabD.
L-Aspartate <=> Oxaloacetate. L-Aspartate + 2-Oxoglutarate <=> Oxaloacetate + L-Glutamate (R00355, EC 2.6.1.1). Catalysed by aspartate aminotransferase: aspC.
Pyruvate <=> Phosphoenolpyruvate. ATP + Pyruvate <=> ADP + Phosphoenolpyruvate (R00200, EC 2.7.1.40). Catalysed by pyruvate kinase: pykF (NIDE2807), pykA (NIDE4286).
Pyruvate <=> Acetyl-CoA. Pyruvate + CoA + NAD+ <=> Acetyl-CoA + CO2 + NADH + H+ (R00209, EC 1.2.1.104). Catalysed by pyruvate dehydrogenase E1 component subunit alpha: pdhA (NIDE3852), pdhA (NIDE3953); pyruvate dehydrogenase E1 component subunit beta: pdhB (NIDE3853), pdhB (NIDE3952); dihydrolipoyl dehydrogenase: lpd; pyruvate dehydrogenase E2 component (dihydrolipoyllysine-residue acetyltransferase): NIDE3854, pdhC (NIDE3951).
Pyruvate <=> Acetyl-CoA. 2 Reduced ferredoxin + Acetyl-CoA + CO2 + 2 H+ <=> 2 Oxidized ferredoxin + Pyruvate + CoA (R01196, EC 1.2.7.1). Catalysed by pyruvate ferredoxin oxidoreductase alpha subunit: forA (NIDE0827), porA (NIDE0971), vorA (NIDE3874); pyruvate ferredoxin oxidoreductase beta subunit: forB (NIDE0823), porB (NIDE0970), porB2-C (NIDE1464), forB2 (NIDE1465), vorB (NIDE3873); pyruvate ferredoxin oxidoreductase delta subunit: porE (NIDE0968); pyruvate ferredoxin oxidoreductase gamma subunit: forC (NIDE0824), porC (NIDE0969), vorCD (NIDE3875).
L-Tyrosine <=> 3,4-Dihydroxy-L-phenylalanine. Oxygen + 2 L-Tyrosine <=> 2 3,4-Dihydroxy-L-phenylalanine (R00031, EC 1.10.3.1). Catalysed by polyphenol oxidase: NIDE3206.
L-Tyrosine <=> 3-(4-Hydroxyphenyl)pyruvate. L-Tyrosine + 2-Oxoglutarate <=> 3-(4-Hydroxyphenyl)pyruvate + L-Glutamate (R00734, EC 2.6.1.1, 2.6.1.9). Catalysed by aspartate aminotransferase: aspC; histidinol-phosphate aminotransferase: hisC.
Dimethylallyl diphosphate <=> tRNA containing 6-isopentenyladenosine. Dimethylallyl diphosphate + tRNA adenine <=> Diphosphate + tRNA containing 6-isopentenyladenosine (R01122, EC 2.5.1.75). Catalysed by tRNA dimethylallyltransferase: miaA (NIDE3355).
Dimethylallyl diphosphate <=> 1-Hydroxy-2-methyl-2-butenyl 4-diphosphate. Dimethylallyl diphosphate + 2 Oxidized ferredoxin + H2O <=> 1-Hydroxy-2-methyl-2-butenyl 4-diphosphate + 2 Reduced ferredoxin + 2 H+ (R08210, EC 1.17.7.4). Catalysed by 4-hydroxy-3-methylbut-2-en-1-yl diphosphate reductase: ispH.
Menaquinone <=> Menaquinol. Menaquinone + H+ + NADH <=> Menaquinol + NAD+ (R02964, EC 1.6.5.2). Catalysed by NAD(P)H dehydrogenase (quinone): wrbA (NIDE3258).
Phylloquinol <=> Phylloquinone. Phylloquinone + NADH + H+ <=> Phylloquinol + NAD+ (R03816, EC 1.6.5.2). Catalysed by NAD(P)H dehydrogenase (quinone): wrbA.
2-Oxoglutarate <=> Succinyl-CoA. 2-Oxoglutarate + CoA + NAD+ <=> Succinyl-CoA + CO2 + NADH + H+ (R08549, EC 1.2.1.105). Catalysed by dihydrolipoyl dehydrogenase: lpd.
L-Glutamate <=> 2-Oxoglutarate. 2 L-Glutamate + NADP+ <=> L-Glutamine + 2-Oxoglutarate + NADPH + H+ (R00114, EC 1.4.1.13). Catalysed by glutamate synthase (NADPH) small chain: gltD (NIDE3383).
L-Glutamate <=> L-Glutamyl 5-phosphate. ATP + L-Glutamate <=> ADP + L-Glutamyl 5-phosphate (R00239, EC 2.7.2.11). Catalysed by glutamate 5-kinase: proB (NIDE1099).
L-Glutamate <=> N-Acetyl-L-glutamate. Acetyl-CoA + L-Glutamate <=> CoA + N-Acetyl-L-glutamate (R00259, EC 2.3.1.1). Catalysed by glutamate N-acetyltransferase / amino-acid N-acetyltransferase: argJ (NIDE2756).
N-Acetyl-L-glutamate <=> N-Acetyl-L-glutamate 5-phosphate. ATP + N-Acetyl-L-glutamate <=> ADP + N-Acetyl-L-glutamate 5-phosphate (R02649, EC 2.7.2.8). Catalysed by acetylglutamate kinase: argB (NIDE0299).
L-Glutamate + L-Aspartate 4-semialdehyde <=> 2-Oxoglutarate + L-2,4-Diaminobutanoate (R06977, EC 2.6.1.76). Catalysed by diaminobutyrate-2-oxoglutarate transaminase: dat (NIDE2154).
Uroporphyrinogen I <=> Coproporphyrinogen I. Uroporphyrinogen I <=> Coproporphyrinogen I + 4 CO2 (R04972, EC 4.1.1.37). Catalysed by uroporphyrinogen decarboxylase: hemE.
Coproporphyrinogen III <=> Coproporphyrin III. Coproporphyrinogen III + 3 Oxygen <=> Coproporphyrin III + 3 Hydrogen peroxide (R04178, EC 1.3.3.15). Catalysed by protoporphyrinogen/coproporphyrinogen III oxidase: hemY.
Heme <=> Biliverdin-IX-delta. Heme + 3 Reduced acceptor + 3 Oxygen <=> Biliverdin-IX-delta + CO + Fe2+ + 3 Acceptor + 3 H2O (R11816, EC 1.14.99.58). Catalysed by heme oxygenase (biliverdin-IX-beta and delta-forming): NIDE2061, NIDE4379.
3-Phospho-D-glycerate <=> 3-Phospho-D-glyceroyl phosphate. ATP + 3-Phospho-D-glycerate <=> ADP + 3-Phospho-D-glyceroyl phosphate (R01512, EC 2.7.2.3). Catalysed by phosphoglycerate kinase: pgk (NIDE1106).
3-Phospho-D-glycerate <=> 3-Phosphonooxypyruvate. 3-Phospho-D-glycerate + NAD+ <=> 3-Phosphonooxypyruvate + NADH + H+ (R01513, EC 1.1.1.95). Catalysed by D-3-phosphoglycerate dehydrogenase / 2-oxoglutarate reductase: serA (NIDE3443).
L-Serine <=> O-Phospho-L-serine. O-Phospho-L-serine + H2O <=> L-Serine + Orthophosphate (R00582, EC 3.1.3.3). Catalysed by phosphoserine / homoserine phosphotransferase: thrH.
L-Homocysteine <=> L-Methionine. 5-Methyltetrahydrofolate + L-Homocysteine <=> Tetrahydrofolate + L-Methionine (R00946, EC 2.1.1.13). Catalysed by 5-methyltetrahydrofolate--homocysteine methyltransferase: metH (NIDE1868).
2-(2'-Methylthio)ethylmalic acid <=> 3-(2'-Methylthio)ethylmalic acid (R08620, EC 4.2.1.170). Catalysed by 3-isopropylmalate/(R)-2-methylmalate dehydratase large subunit: leuC.
2-Oxo-5-methylthiopentanoic acid <=> Homomethionine. 2-Oxo-5-methylthiopentanoic acid + L-Amino acid <=> Homomethionine + 2-Oxo acid (R08622, EC 2.6.1.-). Catalysed by branched-chain amino acid aminotransferase: ilvE, NIDE3737.
D-Glycerate <=> 2-Phospho-D-glycerate. D-Glycerate + ATP <=> 2-Phospho-D-glycerate + ADP (R08572, EC 2.7.1.165). Catalysed by glycerate 2-kinase: ttuD (NIDE0496).
2-Phospho-D-glycerate <=> Phosphoenolpyruvate. 2-Phospho-D-glycerate <=> Phosphoenolpyruvate + H2O (R00658, EC 4.2.1.11). Catalysed by enolase 1/2/3: eno (NIDE2913).
2-Phospho-D-glycerate <=> 3-Phospho-D-glycerate (R01518, EC 5.4.2.11, 5.4.2.12). Catalysed by 2,3-bisphosphoglycerate-dependent phosphoglycerate mutase: gpmA (NIDE0478); 2,3-bisphosphoglycerate-independent phosphoglycerate mutase: apgM (NIDE4112).
Ammonia <=> L-Glutamine. L-Glutamine + H2O <=> L-Glutamate + Ammonia (R00256, EC 3.5.1.2, 6.3.5.5). Catalysed by carbamoyl-phosphate synthase large subunit: carB; carbamoyl-phosphate synthase small subunit: carA; phosphoribosylformylglycinamidine synthase subunit PurQ / glutaminase: purQ (NIDE1391).
L-Proline <=> (S)-1-Pyrroline-5-carboxylate. L-Proline + NAD+ <=> (S)-1-Pyrroline-5-carboxylate + NADH + H+ (R01248, EC 1.5.1.2). Catalysed by pyrroline-5-carboxylate reductase: proC (NIDE0770), proC (NIDE1654).
L-Proline <=> (S)-1-Pyrroline-5-carboxylate. L-Proline + NADP+ <=> (S)-1-Pyrroline-5-carboxylate + NADPH + H+ (R01251, EC 1.5.1.2). Catalysed by pyrroline-5-carboxylate reductase: proC.
L-Proline <=> (S)-1-Pyrroline-5-carboxylate. L-Proline + Quinone <=> (S)-1-Pyrroline-5-carboxylate + Hydroquinone (R01253, EC 1.5.5.2). Catalysed by RHH-type transcriptional regulator, proline utilization regulon repressor / proline dehydrogenase / delta 1-pyrroline-5-carboxylate dehydrogenase: putA (NIDE2475).
CDP-diacylglycerol <=> Phosphatidylserine. CDP-diacylglycerol + L-Serine <=> CMP + Phosphatidylserine (R01800, EC 2.7.8.8). Catalysed by CDP-diacylglycerol---serine O-phosphatidyltransferase: pssA (NIDE1001), pssA (NIDE2611).
Phosphatidylserine <=> Phosphatidylethanolamine. Phosphatidylserine <=> Phosphatidylethanolamine + CO2 (R02055, EC 4.1.1.65). Catalysed by phosphatidylserine decarboxylase: psd (NIDE1000).
Phosphatidate <=> CDP-diacylglycerol. CTP + Phosphatidate <=> Diphosphate + CDP-diacylglycerol (R01799, EC 2.7.7.41). Catalysed by phosphatidate cytidylyltransferase: cdsA (NIDE1512).
Phosphatidate <=> 1-Acyl-sn-glycerol 3-phosphate. Phosphatidate + CoA <=> 1-Acyl-sn-glycerol 3-phosphate + Acyl-CoA (R02241, EC 2.3.1.51). Catalysed by 1-acyl-sn-glycerol-3-phosphate acyltransferase: NIDE0425.
Phosphatidylethanolamine <=> Phosphatidyl-N-methylethanolamine. S-Adenosyl-L-methionine + Phosphatidylethanolamine <=> S-Adenosyl-L-homocysteine + Phosphatidyl-N-methylethanolamine (R02056, EC 2.1.1.17). Catalysed by phosphatidylethanolamine/phosphatidyl-N-methylethanolamine N-methyltransferase: pmtA (NIDE0511).
Phosphatidyl-N-methylethanolamine <=> Phosphatidyl-N-dimethylethanolamine. S-Adenosyl-L-methionine + Phosphatidyl-N-methylethanolamine <=> S-Adenosyl-L-homocysteine + Phosphatidyl-N-dimethylethanolamine (R03424, EC 2.1.1.71). Catalysed by phosphatidylethanolamine/phosphatidyl-N-methylethanolamine N-methyltransferase: pmtA.
Phosphatidyl-N-dimethylethanolamine <=> Phosphatidylcholine. S-Adenosyl-L-methionine + Phosphatidyl-N-dimethylethanolamine <=> S-Adenosyl-L-homocysteine + Phosphatidylcholine (R01320, EC 2.1.1.71). Catalysed by phosphatidylethanolamine/phosphatidyl-N-methylethanolamine N-methyltransferase: pmtA.
ADP <=> ATP. ATP + NDP <=> ADP + Nucleoside triphosphate (R00331, EC 2.7.4.6). Catalysed by nucleoside-diphosphate kinase: ndk (NIDE2730).
L-Glutamate 5-semialdehyde <=> L-Glutamyl 5-phosphate. L-Glutamate 5-semialdehyde + Orthophosphate + NADP+ <=> L-Glutamyl 5-phosphate + NADPH + H+ (R03313, EC 1.2.1.41). Catalysed by glutamate-5-semialdehyde dehydrogenase: proA (NIDE2209), proA (NIDE2819).
N-Acetyl-L-glutamate 5-semialdehyde <=> N-Acetyl-L-glutamate 5-phosphate. N-Acetyl-L-glutamate 5-semialdehyde + Orthophosphate + NADP+ <=> N-Acetyl-L-glutamate 5-phosphate + NADPH + H+ (R03443, EC 1.2.1.38). Catalysed by N-acetyl-gamma-glutamyl-phosphate reductase: argC (NIDE2755).
sn-Glycerol 3-phosphate <=> Glycerone phosphate. sn-Glycerol 3-phosphate + NAD+ <=> Glycerone phosphate + NADH + H+ (R00842, EC 1.1.1.94). Catalysed by glycerol-3-phosphate dehydrogenase (NAD(P)+): gpsA (NIDE0531).
sn-Glycerol 3-phosphate <=> Glycerone phosphate. sn-Glycerol 3-phosphate + NADP+ <=> Glycerone phosphate + NADPH + H+ (R00844, EC 1.1.1.94). Catalysed by glycerol-3-phosphate dehydrogenase (NAD(P)+): gpsA.
sn-Glycerol 3-phosphate <=> Glycerone phosphate. sn-Glycerol 3-phosphate + FAD <=> Glycerone phosphate + FADH2 (R00848, EC 1.1.5.3). Catalysed by glycerol-3-phosphate dehydrogenase subunit C: NIDE4040.
sn-Glycerol 3-phosphate <=> 1-Acyl-sn-glycerol 3-phosphate. Acyl phosphate + sn-Glycerol 3-phosphate <=> 1-Acyl-sn-glycerol 3-phosphate + Orthophosphate (R12241, EC 2.3.1.275). Catalysed by acyl phosphate:glycerol-3-phosphate acyltransferase: plsY (NIDE2559).
D-Ribulose 5-phosphate <=> D-Xylulose 5-phosphate (R01529, EC 5.1.3.1). Catalysed by ribulose-phosphate 3-epimerase: rpe (NIDE0397).
2-Polyprenyl-6-methoxy-1,4-benzoquinone <=> 2-Polyprenyl-3-methyl-6-methoxy-1,4-benzoquinone. 2-Polyprenyl-6-methoxy-1,4-benzoquinone + S-Adenosyl-L-methionine <=> 2-Polyprenyl-3-methyl-6-methoxy-1,4-benzoquinone + S-Adenosyl-L-homocysteine (R08774). Catalysed by demethylmenaquinone methyltransferase / 2-methoxy-6-polyprenyl-1,4-benzoquinol methylase: ubiE.
D-Fructose 6-phosphate <=> D-Fructose 1,6-bisphosphate. ATP + D-Fructose 6-phosphate <=> ADP + D-Fructose 1,6-bisphosphate (R00756, EC 2.7.1.11). Catalysed by 6-phosphofructokinase 1: NIDE4287; ATP-dependent phosphofructokinase / diphosphate-dependent phosphofructokinase: pfkA (NIDE3182).
D-Fructose 1,6-bisphosphate <=> Glycerone phosphate + D-Glyceraldehyde 3-phosphate (R01068, EC 4.1.2.13). Catalysed by fructose 1,6-bisphosphate aldolase/phosphatase: fbpV (NIDE2031); fructose-bisphosphate aldolase, class I: fbaB (NIDE2980).
D-Glyceraldehyde 3-phosphate <=> Glycerone phosphate (R01015, EC 5.3.1.1). Catalysed by triosephosphate isomerase (TIM): tpiA (NIDE1105).
D-Glyceraldehyde 3-phosphate <=> 3-Phospho-D-glyceroyl phosphate. D-Glyceraldehyde 3-phosphate + Orthophosphate + NAD+ <=> 3-Phospho-D-glyceroyl phosphate + NADH + H+ (R01061, EC 1.2.1.12). Catalysed by glyceraldehyde 3-phosphate dehydrogenase (phosphorylating): gapA (NIDE1107).
D-Glyceraldehyde 3-phosphate + D-Fructose 6-phosphate <=> D-Erythrose 4-phosphate + D-Xylulose 5-phosphate. D-Fructose 6-phosphate + D-Glyceraldehyde 3-phosphate <=> D-Erythrose 4-phosphate + D-Xylulose 5-phosphate (R01067, EC 2.2.1.1). Catalysed by transketolase: tktA (NIDE2536).
D-Glyceraldehyde 3-phosphate + Sedoheptulose 7-phosphate <=> D-Xylulose 5-phosphate + D-Ribose 5-phosphate. Sedoheptulose 7-phosphate + D-Glyceraldehyde 3-phosphate <=> D-Ribose 5-phosphate + D-Xylulose 5-phosphate (R01641, EC 2.2.1.1). Catalysed by transketolase: tktA.
D-Ribose 5-phosphate <=> 5-Phospho-alpha-D-ribose 1-diphosphate. ATP + D-Ribose 5-phosphate <=> AMP + 5-Phospho-alpha-D-ribose 1-diphosphate (R01049, EC 2.7.6.1). Catalysed by ribose-phosphate pyrophosphokinase: prsA (NIDE0781).
D-Ribose 5-phosphate <=> D-Ribulose 5-phosphate (R01056, EC 5.3.1.6). Catalysed by ribose 5-phosphate isomerase A: rpiA (NIDE0353).
D-Glyceraldehyde 3-phosphate + Sedoheptulose 7-phosphate <=> D-Erythrose 4-phosphate + D-Fructose 6-phosphate. Sedoheptulose 7-phosphate + D-Glyceraldehyde 3-phosphate <=> D-Erythrose 4-phosphate + D-Fructose 6-phosphate (R08575, EC 2.2.1.2). Catalysed by transaldolase: talC (NIDE0493).
D-Fructose 6-phosphate <=> D-Fructose 1,6-bisphosphate. D-Fructose 1,6-bisphosphate + H2O <=> D-Fructose 6-phosphate + Orthophosphate (R00762, EC 3.1.3.11). Catalysed by fructose 1,6-bisphosphate aldolase/phosphatase: fbpV; fructose-1,6-bisphosphatase I: fbp (NIDE2981).
D-Fructose 6-phosphate <=> D-Fructose 1,6-bisphosphate. Diphosphate + D-Fructose 6-phosphate <=> Orthophosphate + D-Fructose 1,6-bisphosphate (R00764, EC 2.7.1.90). Catalysed by ATP-dependent phosphofructokinase / diphosphate-dependent phosphofructokinase: pfkA.
2-Oxoadipate <=> Glutaryl-CoA. 2-Oxoadipate + CoA + NAD+ <=> Glutaryl-CoA + CO2 + NADH + H+ (R01933, EC 1.2.1.-). Catalysed by dihydrolipoyl dehydrogenase: lpd.
Indole <=> L-Tryptophan. L-Serine + Indole <=> L-Tryptophan + H2O (R00674, EC 4.2.1.20). Catalysed by tryptophan synthase alpha chain: trpA; tryptophan synthase beta chain: trpB.
meso-2,6-Diaminoheptanedioate <=> L-2-Amino-6-oxoheptanedioate. meso-2,6-Diaminoheptanedioate + NADP+ + H2O <=> L-2-Amino-6-oxoheptanedioate + Ammonia + NADPH + H+ (R02755, EC 1.4.1.16). Catalysed by diaminopimelate dehydrogenase: NIDE3823.
L-Arginine <=> Agmatine. L-Arginine <=> Agmatine + CO2 (R00566, EC 4.1.1.19). Catalysed by arginine decarboxylase: pdaD (NIDE3973).
N1-(3-Aminopropyl)agmatine <=> Spermidine. N1-(3-Aminopropyl)agmatine + H2O <=> Spermidine + Urea (R10347, EC 3.5.3.24). Catalysed by N1-aminopropylagmatine ureohydrolase: speB (NIDE3972).
Prephenate <=> 3-(4-Hydroxyphenyl)pyruvate. Prephenate + NAD+ <=> 3-(4-Hydroxyphenyl)pyruvate + CO2 + NADH + H+ (R01728, EC 1.3.1.12). Catalysed by prephenate dehydrogenase: tyrA (NIDE0422).
Isocitrate <=> Oxalosuccinate. Isocitrate + NADP+ <=> Oxalosuccinate + NADPH + H+ (R01899, EC 1.1.1.42). Catalysed by isocitrate dehydrogenase: idh (NIDE0837).
Oxalosuccinate <=> 2-Oxoglutarate. Oxalosuccinate <=> 2-Oxoglutarate + CO2 (R00268, EC 1.1.1.42). Catalysed by isocitrate dehydrogenase: idh.
(S)-Malate <=> Fumarate. (S)-Malate <=> Fumarate + H2O (R01082, EC 4.2.1.2). Catalysed by fumarate hydratase, class II: fumC (NIDE2454).
D-Glucose 1-phosphate <=> alpha-D-Glucose 6-phosphate (R00959, EC 5.4.2.2). Catalysed by phosphoglucomutase: pgm (NIDE2083); phosphomannomutase / phosphoglucomutase: manB_pgm.
alpha-D-Glucose 6-phosphate <=> beta-D-Glucose 6-phosphate (R02739, EC 5.3.1.9). Catalysed by glucose-6-phosphate isomerase: NIDE0356.
beta-D-Glucose 6-phosphate <=> D-Glucono-1,5-lactone 6-phosphate. beta-D-Glucose 6-phosphate + NADP+ <=> D-Glucono-1,5-lactone 6-phosphate + NADPH + H+ (R02736, EC 1.1.1.363, 1.1.1.49). Catalysed by glucose-6-phosphate 1-dehydrogenase: zwf1 (NIDE0468), zwf2 (NIDE2203).
D-Glucono-1,5-lactone 6-phosphate <=> 6-Phospho-D-gluconate. D-Glucono-1,5-lactone 6-phosphate + H2O <=> 6-Phospho-D-gluconate (R02035, EC 3.1.1.31). Catalysed by 6-phosphogluconolactonase: pgl (NIDE0355).
6-Phospho-D-gluconate <=> D-Ribulose 5-phosphate. 6-Phospho-D-gluconate + NADP+ <=> D-Ribulose 5-phosphate + CO2 + NADPH + H+ (R01528, EC 1.1.1.44). Catalysed by 6-phosphogluconate dehydrogenase: gnd (NIDE2204).
6-Phospho-D-gluconate <=> D-Ribulose 5-phosphate. 6-Phospho-D-gluconate + NAD+ <=> D-Ribulose 5-phosphate + CO2 + NADH + H+ (R10221, EC 1.1.1.343). Catalysed by 6-phosphogluconate dehydrogenase: gnd.
beta-D-Glucose 6-phosphate <=> D-Glucono-1,5-lactone 6-phosphate. beta-D-Glucose 6-phosphate + NAD+ <=> D-Glucono-1,5-lactone 6-phosphate + NADH + H+ (R10907, EC 1.1.1.363). Catalysed by glucose-6-phosphate 1-dehydrogenase: zwf1, zwf2.
alpha-D-Glucose 6-phosphate <=> beta-D-Fructose 6-phosphate (R02740, EC 5.3.1.9). Catalysed by glucose-6-phosphate isomerase: NIDE0356.
alpha-D-Glucose 6-phosphate <=> D-Fructose 6-phosphate (R13199, EC 5.3.1.9). Catalysed by glucose-6-phosphate isomerase: NIDE0356.
D-Glucose 1-phosphate <=> D-Glucose 6-phosphate (R08639, EC 5.4.2.2). Catalysed by phosphoglucomutase: pgm; phosphomannomutase / phosphoglucomutase: manB_pgm.
D-Glucose 6-phosphate <=> D-Glucose. ATP + D-Glucose <=> ADP + D-Glucose 6-phosphate (R00299, EC 2.7.1.2). Catalysed by glucokinase: glk (NIDE0354).
D-Gluconic acid <=> 6-Phospho-D-gluconate. ATP + D-Gluconic acid <=> ADP + 6-Phospho-D-gluconate (R01737, EC 2.7.1.12). Catalysed by gluconokinase: gntK (NIDE3654).
D-Glucose 6-phosphate <=> D-Fructose 6-phosphate (R00771, EC 5.3.1.9). Catalysed by glucose-6-phosphate isomerase: NIDE0356.
1D-myo-Inositol 3-phosphate <=> myo-Inositol. 1D-myo-Inositol 3-phosphate + H2O <=> myo-Inositol + Orthophosphate (R01187, EC 3.1.3.25). Catalysed by myo-inositol-1(or 4)-monophosphatase: suhB (NIDE0161), NIDE4351.
Starch <=> D-Glucose 1-phosphate. Starch + Orthophosphate <=> Amylose + D-Glucose 1-phosphate (R02111, EC 2.4.1.1). Catalysed by glycogen phosphorylase: glgP (NIDE1289), NIDE3903; 4-alpha-glucanotransferase: malQ (NIDE1254).
Succinate <=> Succinyl-CoA. ATP + Succinate + CoA <=> ADP + Orthophosphate + Succinyl-CoA (R00405, EC 6.2.1.5). Catalysed by succinyl-CoA synthetase alpha subunit: sucD (NIDE0841); succinyl-CoA synthetase beta subunit: sucC (NIDE0840).
Succinate <=> Fumarate. Quinone + Succinate <=> Hydroquinone + Fumarate (R02164, EC 1.3.5.1). Catalysed by succinate dehydrogenase flavoprotein subunit: sdhA (NIDE0310); succinate dehydrogenase iron-sulfur subunit: sdhB (NIDE2517); succinate dehydrogenase cytochrome b subunit: sdhE (NIDE2527).
L-Threonine <=> Glycine. L-Threonine <=> Glycine + Acetaldehyde (R00751, EC 4.1.2.48). Catalysed by threonine aldolase: ltaE (NIDE2207).
Penicillin <=> 6-Aminopenicillanate. Penicillin + H2O <=> Carboxylate + 6-Aminopenicillanate (R02170, EC 3.5.1.11). Catalysed by penicillin G amidase: NIDE2155.
Fe-coproporphyrin III <=> Coproporphyrin III. Fe-coproporphyrin III + 2 H+ <=> Coproporphyrin III + Fe2+ (R11329, EC 4.99.1.9). Catalysed by protoporphyrin/coproporphyrin ferrochelatase: hemH.
Aminofructose 6-phosphate <=> Iminoerythrose 4-phosphate. Aminofructose 6-phosphate + D-Ribose 5-phosphate <=> Iminoerythrose 4-phosphate + Sedoheptulose 7-phosphate (R06590, EC 2.2.1.1). Catalysed by transketolase: tktA.
AMP <=> ADP. ATP + AMP <=> 2 ADP (R00127, EC 2.7.4.3). Catalysed by adenylate kinase: adk (NIDE1332).
IMP <=> 1-(5'-Phosphoribosyl)-5-formamido-4-imidazolecarboxamide. IMP + H2O <=> 1-(5'-Phosphoribosyl)-5-formamido-4-imidazolecarboxamide (R01127, EC 3.5.4.10). Catalysed by phosphoribosylaminoimidazolecarboxamide formyltransferase / IMP cyclohydrolase: purH (NIDE2574).
IMP <=> Xanthosine 5'-phosphate. IMP + NAD+ + H2O <=> Xanthosine 5'-phosphate + NADH + H+ (R01130, EC 1.1.1.205). Catalysed by IMP dehydrogenase: guaB (NIDE1421).
Xanthosine 5'-phosphate <=> Xanthine. Xanthosine 5'-phosphate + Diphosphate <=> Xanthine + 5-Phospho-alpha-D-ribose 1-diphosphate (R02142, EC 2.4.2.8). Catalysed by hypoxanthine phosphoribosyltransferase: hpt (NIDE2738).
Xanthosine 5'-phosphate <=> Xanthosine. Xanthosine 5'-phosphate + H2O <=> Xanthosine + Orthophosphate (R02719, EC 3.1.3.5). Catalysed by 5'/3'-nucleotidase: surE (NIDE4107).
L-Asparagine <=> L-Aspartate. L-Asparagine + H2O <=> L-Aspartate + Ammonia (R00485, EC 3.5.1.1). Catalysed by L-asparaginase / beta-aspartyl-peptidase: iaaA (NIDE4324).
Sulfate <=> Adenylyl sulfate. ATP + Sulfate <=> Diphosphate + Adenylyl sulfate (R00529, EC 2.7.7.4). Catalysed by bifunctional enzyme CysN/CysC: cysNC (NIDE0411); sulfate adenylyltransferase subunit 2: cysD (NIDE0410).
L-Asparagine <=> L-Aspartate. ATP + L-Aspartate + L-Glutamine + H2O <=> AMP + Diphosphate + L-Asparagine + L-Glutamate (R00578, EC 6.3.5.4). Catalysed by asparagine synthase (glutamine-hydrolysing): asnB (NIDE2699), asnB (NIDE2868), NIDE2995, asnB4 (NIDE3010).
Ethanol <=> Acetaldehyde. Ethanol + NADP+ <=> Acetaldehyde + NADPH + H+ (R00746, EC 1.1.1.2). Catalysed by alcohol dehydrogenase (NADP+): adhC (NIDE4251).
5-Phosphoribosylamine <=> 5-Phospho-alpha-D-ribose 1-diphosphate. 5-Phosphoribosylamine + Diphosphate + L-Glutamate <=> L-Glutamine + 5-Phospho-alpha-D-ribose 1-diphosphate + H2O (R01072, EC 2.4.2.14). Catalysed by amidophosphoribosyltransferase: purF (NIDE1393).
L-Leucine <=> 4-Methyl-2-oxopentanoate. L-Leucine + 2-Oxoglutarate <=> 4-Methyl-2-oxopentanoate + L-Glutamate (R01090, EC 2.6.1.42). Catalysed by branched-chain amino acid aminotransferase: ilvE, NIDE3737.
alpha-D-Glucose <=> beta-D-Glucose (R01602, EC 5.1.3.3). Catalysed by aldose 1-epimerase: NIDE3181.
beta-D-Glucose <=> beta-D-Glucose 6-phosphate. ATP + beta-D-Glucose <=> ADP + beta-D-Glucose 6-phosphate (R01600, EC 2.7.1.2). Catalysed by glucokinase: glk.
alpha-D-Glucose <=> alpha-D-Glucose 6-phosphate. ATP + alpha-D-Glucose <=> ADP + alpha-D-Glucose 6-phosphate (R01786, EC 2.7.1.2). Catalysed by glucokinase: glk.
(S)-3-Hydroxybutanoyl-CoA <=> Acetoacetyl-CoA. (S)-3-Hydroxybutanoyl-CoA + NAD+ <=> Acetoacetyl-CoA + NADH + H+ (R01975, EC 1.1.1.35). Catalysed by 3-hydroxyacyl-CoA dehydrogenase / enoyl-CoA hydratase / 3-hydroxybutyryl-CoA epimerase: NIDE3103.
N-Acetylornithine <=> N-Acetyl-L-glutamate 5-semialdehyde. N-Acetylornithine + 2-Oxoglutarate <=> N-Acetyl-L-glutamate 5-semialdehyde + L-Glutamate (R02283, EC 2.6.1.11). Catalysed by acetylornithine/N-succinyldiaminopimelate aminotransferase: argD (NIDE0483).
(S)-3-Hydroxybutanoyl-CoA <=> Crotonoyl-CoA. (S)-3-Hydroxybutanoyl-CoA <=> Crotonoyl-CoA + H2O (R03026, EC 4.2.1.17). Catalysed by 3-hydroxyacyl-CoA dehydrogenase / enoyl-CoA hydratase / 3-hydroxybutyryl-CoA epimerase: NIDE3103.
5-Phosphoribosylamine <=> 5'-Phosphoribosylglycinamide. ATP + 5-Phosphoribosylamine + Glycine <=> ADP + Orthophosphate + 5'-Phosphoribosylglycinamide (R04144, EC 6.3.4.13). Catalysed by phosphoribosylamine---glycine ligase: purD (NIDE2573).
5'-Phosphoribosylglycinamide <=> 5'-Phosphoribosyl-N-formylglycinamide. 10-Formyltetrahydrofolate + 5'-Phosphoribosylglycinamide <=> Tetrahydrofolate + 5'-Phosphoribosyl-N-formylglycinamide (R04325, EC 2.1.2.2). Catalysed by phosphoribosylglycinamide formyltransferase 1: purN (NIDE1225).
5'-Phosphoribosyl-N-formylglycinamide <=> 2-(Formamido)-N1-(5'-phosphoribosyl)acetamidine. ATP + 5'-Phosphoribosyl-N-formylglycinamide + L-Glutamine + H2O <=> ADP + Orthophosphate + 2-(Formamido)-N1-(5'-phosphoribosyl)acetamidine + L-Glutamate (R04463, EC 6.3.5.3). Catalysed by phosphoribosylformylglycinamidine synthase subunit PurS: purS (NIDE1390); phosphoribosylformylglycinamidine synthase subunit PurQ / glutaminase: purQ; phosphoribosylformylglycinamidine synthase subunit PurL: purL (NIDE1392).
2-(Formamido)-N1-(5'-phosphoribosyl)acetamidine <=> Aminoimidazole ribotide. ATP + 2-(Formamido)-N1-(5'-phosphoribosyl)acetamidine <=> ADP + Orthophosphate + Aminoimidazole ribotide (R04208, EC 6.3.3.1). Catalysed by phosphoribosylformylglycinamidine cyclo-ligase: purM (NIDE1224).
Aminoimidazole ribotide <=> 5-Carboxyamino-1-(5-phospho-D-ribosyl)imidazole. ATP + Aminoimidazole ribotide + HCO3- <=> ADP + Orthophosphate + 5-Carboxyamino-1-(5-phospho-D-ribosyl)imidazole (R07404, EC 6.3.4.18). Catalysed by 5-(carboxyamino)imidazole ribonucleotide synthase: purK (NIDE3964).
5-Carboxyamino-1-(5-phospho-D-ribosyl)imidazole <=> 1-(5-Phospho-D-ribosyl)-5-amino-4-imidazolecarboxylate (R07405, EC 5.4.99.18). Catalysed by 5-(carboxyamino)imidazole ribonucleotide mutase: purE (NIDE3965).
1-(5-Phospho-D-ribosyl)-5-amino-4-imidazolecarboxylate <=> 1-(5'-Phosphoribosyl)-5-amino-4-(N-succinocarboxamide)-imidazole. ATP + 1-(5-Phospho-D-ribosyl)-5-amino-4-imidazolecarboxylate + L-Aspartate <=> ADP + Orthophosphate + 1-(5'-Phosphoribosyl)-5-amino-4-(N-succinocarboxamide)-imidazole (R04591, EC 6.3.2.6). Catalysed by phosphoribosylaminoimidazole-succinocarboxamide synthase: purC (NIDE1388).
1-(5'-Phosphoribosyl)-5-amino-4-(N-succinocarboxamide)-imidazole <=> 1-(5'-Phosphoribosyl)-5-amino-4-imidazolecarboxamide. 1-(5'-Phosphoribosyl)-5-amino-4-(N-succinocarboxamide)-imidazole <=> Fumarate + 1-(5'-Phosphoribosyl)-5-amino-4-imidazolecarboxamide (R04559, EC 4.3.2.2). Catalysed by adenylosuccinate lyase: purB (NIDE1386).
1-(5'-Phosphoribosyl)-5-amino-4-imidazolecarboxamide <=> 1-(5'-Phosphoribosyl)-5-formamido-4-imidazolecarboxamide. 10-Formyltetrahydrofolate + 1-(5'-Phosphoribosyl)-5-amino-4-imidazolecarboxamide <=> Tetrahydrofolate + 1-(5'-Phosphoribosyl)-5-formamido-4-imidazolecarboxamide (R04560, EC 2.1.2.3). Catalysed by phosphoribosylaminoimidazolecarboxamide formyltransferase / IMP cyclohydrolase: purH.
(2S,3S)-3-Hydroxy-2-methylbutanoyl-CoA <=> 2-Methylacetoacetyl-CoA. (2S,3S)-3-Hydroxy-2-methylbutanoyl-CoA + NAD+ <=> 2-Methylacetoacetyl-CoA + NADH + H+ (R04203, EC 1.1.1.35). Catalysed by 3-hydroxyacyl-CoA dehydrogenase / enoyl-CoA hydratase / 3-hydroxybutyryl-CoA epimerase: NIDE3103.
(2S,3S)-3-Hydroxy-2-methylbutanoyl-CoA <=> 2-Methylbut-2-enoyl-CoA. (2S,3S)-3-Hydroxy-2-methylbutanoyl-CoA <=> 2-Methylbut-2-enoyl-CoA + H2O (R04204, EC 4.2.1.17). Catalysed by 3-hydroxyacyl-CoA dehydrogenase / enoyl-CoA hydratase / 3-hydroxybutyryl-CoA epimerase: NIDE3103.
2-Octaprenyl-6-methoxy-1,4-benzoquinone <=> 2-Octaprenyl-3-methyl-6-methoxy-1,4-benzoquinone. 2-Octaprenyl-6-methoxy-1,4-benzoquinone + S-Adenosyl-L-methionine <=> 2-Octaprenyl-3-methyl-6-methoxy-1,4-benzoquinone + S-Adenosyl-L-homocysteine (R04990). Catalysed by demethylmenaquinone methyltransferase / 2-methoxy-6-polyprenyl-1,4-benzoquinol methylase: ubiE.
Diplopterol <=> Squalene. Squalene + H2O <=> Diplopterol (R07323, EC 4.2.1.129). Catalysed by squalene-hopene/tetraprenyl-beta-curcumene cyclase: shc (NIDE0861).
UDP-glucose <=> D-Glucose 1-phosphate. UTP + D-Glucose 1-phosphate <=> Diphosphate + UDP-glucose (R00289, EC 2.7.7.9). Catalysed by UTP--glucose-1-phosphate uridylyltransferase: galU (NIDE3045).
UDP-glucose <=> alpha,alpha'-Trehalose 6-phosphate. UDP-glucose + alpha-D-Glucose 6-phosphate <=> UDP + alpha,alpha'-Trehalose 6-phosphate (R02737, EC 2.4.1.15). Catalysed by trehalose 6-phosphate synthase: otsA1 (NIDE0144); trehalose 6-phosphate synthase/phosphatase: otsA2 (NIDE1892).
alpha,alpha'-Trehalose 6-phosphate <=> alpha,alpha-Trehalose. alpha,alpha'-Trehalose 6-phosphate + H2O <=> alpha,alpha-Trehalose + Orthophosphate (R02778, EC 3.1.3.12). Catalysed by trehalose 6-phosphate phosphatase: otsB (NIDE0145); trehalose 6-phosphate synthase/phosphatase: otsA2.
Prephytoene diphosphate <=> all-trans-Phytoene + Diphosphate (R07270, EC 2.5.1.32). Catalysed by 15-cis-phytoene synthase: crtB.
Enzyme N6-(dihydrolipoyl)lysine + NAD+ <=> Enzyme N6-(lipoyl)lysine + NADH + H+ (R07618, EC 1.8.1.4). Catalysed by dihydrolipoyl dehydrogenase: lpd.

Other genes on the map:
ppdK (NIDE1634): Pyruvate, phosphate dikinase [K01006; EC 2.7.9.1]
plsX (NIDE0794): Fatty acid/phospholipid synthesis protein [K03621; EC 2.3.1.274]
NIDE0528: conserved protein of unknown function [K28013; EC 4.3.1.12]

Modules complete in this genome:
Lysine biosynthesis, DAP aminotransferase pathway, aspartate => lysine (M00527)
Valine/isoleucine biosynthesis, pyruvate => valine / 2-oxobutanoate => isoleucine (M00019)
Cysteine biosynthesis, serine => cysteine (M00021)
Shikimate pathway, phosphoenolpyruvate + erythrose-4P => chorismate (M00022)
Tryptophan biosynthesis, chorismate => tryptophan (M00023)
Pantothenate biosynthesis, valine/L-aspartate => pantothenate (M00119)
Threonine biosynthesis, aspartate => homoserine => threonine (M00018)
Leucine biosynthesis, 2-oxoisovalerate => 2-oxoisocaproate (M00432)
dTDP-L-Rha biosynthesis, Glc-1P => dTDP-L-Rha (M00793)
Ornithine-ammonia cycle (M00978)
